Reactions with no subsystem in an organism or community that the file does not name (part 44 of 55)
Subsystem of kbase_com (YunliEricHsieh/IMIC), a genome-scale metabolic model of an organism or community that the file does not name. It holds 17801 reactions and 8710 genes.

reaction | equation | compartment | EC | gene rule | PMID
MNXR95444_c1 | MNXM3 -> MNXM1 + MNXM11 + MNXM243 | cytosol_1 | - | HLX43_15565 | -
MNXR190860_c1 | MNXM3 + MNXM1104207 -> MNXM1 + MNXM40333 + MNXM1103302 | cytosol_1 | - | HLX43_01155 and HLX43_12110 | -
MNXR95841_c1 | MNXM3 + MNXM355 -> MNXM8 + MNXM11 | cytosol_1 | - | HLX43_04015 or HLX43_04010 | -
MNXR188489_c1 | H2O + MNXM3 + MNXM1104453 + MNXM274 -> MNXM1 + MNXM9 + MNXM40333 + MNXM11 + MNXM1108016 | cytosol_1 | - | HLX43_01155 and HLX43_12110 | -
MNXR95866_c1 | MNXM3 + MNXM3059 -> MNXM1 + MNXM40333 + MNXM730898 | cytosol_1 | - | HLX43_06270 | -
MNXR104885_c1 | MNXM3 + MNXM420 -> MNXM1 + MNXM40333 + MNXM257 | cytosol_1 | - | HLX43_06270 | -
MNXR134815_c1 | MNXM3 + MNXM727276 + MNXM3990 -> MNXM11 + MNXM728294 + MNXM5743 | cytosol_1 | - | HLX43_06260 | -
MNXR103357_c1 | MNXM3 + MNXM548 -> MNXM1 + MNXM40333 + MNXM366 | cytosol_1 | - | HLX43_06330 | -
MNXR190515_c1 | MNXM3 + MNXM1104266 + MNXM60 -> MNXM1 + MNXM9 + MNXM40333 + MNXM1106093 | cytosol_1 | - | HLX43_07665 and HLX43_05125 and HLX43_09250 and HLX43_03580 | -
MNXR126347_c1 | MNXM3 + MNXM1104756 -> MNXM332 + MNXM1104551 | cytosol_1 | - | HLX43_11980 | -
MNXR146403_c1 | H2O + MNXM3 + MNXM741486 -> 2 MNXM1 + MNXM9 + MNXM728294 + MNXM1339 | cytosol_1 | - | HLX43_02725 and HLX43_04005 | -
MNXR134820_c1 | MNXM3 + MNXM727276 + MNXM734130 -> MNXM11 + MNXM728294 + MNXM5741 | cytosol_1 | - | (HLX43_13890 and HLX43_06170) or HLX43_13895 or HLX43_06165 | -
MNXR190231_c1 | MNXM3 + MNXM727276 + MNXM236 -> MNXM1 + MNXM11 + MNXM728294 + MNXM1104352 | cytosol_1 | - | HLX43_04915 | -
MNXR134817_c1 | MNXM3 + MNXM727276 + MNXM3272 -> MNXM11 + MNXM728294 + MNXM5744 | cytosol_1 | - | HLX43_08820 and HLX43_12840 and HLX43_12845 | -
MNXR100611_c1 | MNXM3 + MNXM962 -> MNXM1 + MNXM40333 + MNXM960 | cytosol_1 | - | HLX43_12085 | -
MNXR145807_c1 | H2O + MNXM3 -> 2 MNXM1 + MNXM11 + MNXM728294 | cytosol_1 | - | (HLX43_02315 and HLX43_02310) or (HLX43_06705 and HLX43_03575) | -
MNXR146663_c1 | MNXM3 + MNXM331 + MNXM732162 -> MNXM1 + MNXM9 + MNXM40333 + MNXM741612 | cytosol_1 | - | HLX43_05550 and HLX43_10350 | -
MNXR146487_c1 | MNXM3 + MNXM727276 + MNXM1212 -> MNXM1 + MNXM11 + MNXM728294 + MNXM726805 | cytosol_1 | - | HLX43_03050 | -
MNXR145795_c1 | MNXM726805 -> MNXM727276 + MNXM552 | cytosol_1 | - | HLX43_00425 | -
MNXR97408_c1 | MNXM811 + MNXM552 -> MNXM13 + MNXM11 + MNXM558 | cytosol_1 | - | HLX43_03050 | -
MNXR136033_c1 | MNXM3 + MNXM727276 + MNXM65309 -> MNXM11 + MNXM728294 + MNXM1105956 | cytosol_1 | - | HLX43_05670 | -
MNXR191004_c1 | MNXM3 + MNXM314 + MNXM727276 -> MNXM1 + MNXM11 + MNXM728294 + MNXM1104283 | cytosol_1 | - | HLX43_04215 | -
MNXR152934_c1_r | MNXM727276 + MNXM735017 -> MNXM1104774 + MNXM1277 | cytosol_1 | - | HLX43_11275 and HLX43_06495 | -
MNXR188435_c1 | MNXM1104774 -> MNXM738783 | cytosol_1 | - | - | -
MNXR188714_c1_r | MNXM727276 + MNXM280 -> MNXM9 + MNXM1104266 | cytosol_1 | - | - | -
MNXR145330_c1 | MNXM1104266 + MNXM731940 -> MNXM13 + MNXM727276 + MNXM727386 | cytosol_1 | - | HLX43_04695 and HLX43_00360 | -
MNXR152737_c1_r | MNXM727276 + MNXM1104699 -> MNXM1104266 + MNXM1104300 | cytosol_1 | - | HLX43_05360 | -
MNXR152741_c1 | MNXM1104266 + MNXM738259 -> MNXM96075 + MNXM1106093 | cytosol_1 | - | HLX43_09645 | -
MNXR145502_c1 | MNXM1104266 + MNXM1106000 -> MNXM727276 + MNXM730608 | cytosol_1 | - | HLX43_14195 | -
MNXR153363_c1_r | MNXM727276 + MNXM740145 -> MNXM1277 + MNXM1104531 | cytosol_1 | - | HLX43_14235 and HLX43_04230 | -
MNXR145557_c1_r | MNXM727276 + MNXM731940 -> MNXM1 + MNXM740696 + MNXM1106093 | cytosol_1 | - | HLX43_03475 | -
MNXR152849_c1_r | MNXM727276 + MNXM727677 -> MNXM1104266 + MNXM740696 | cytosol_1 | - | HLX43_02855 | -
MNXR153672_c1 | MNXM1104266 + MNXM1104944 -> MNXM1 + MNXM727276 + MNXM729920 | cytosol_1 | - | HLX43_03590 | -
MNXR190496_c1_r | MNXM727276 + MNXM1104585 -> MNXM1104266 + MNXM1106156 | cytosol_1 | - | HLX43_06835 | -
MNXR145225_c1_r | MNXM1104266 + MNXM729595 -> MNXM1104235 | cytosol_1 | - | (HLX43_02315 and HLX43_02310) or (HLX43_06705 and HLX43_03575) | -
MNXR145225_c1 | MNXM1104235 -> MNXM1104266 + MNXM729595 | cytosol_1 | - | HLX43_11855 | -
MNXR188139_c1_r | MNXM727276 + MNXM114087 -> MNXM1104266 + MNXM29 | cytosol_1 | - | - | -
MNXR146658_c1 | MNXM1101474 + MNXM729920 -> MNXM11 + MNXM1104529 | cytosol_1 | - | HLX43_08725 | -
MNXR95885_c1 | MNXM3 + MNXM727034 -> MNXM1 + MNXM40333 + MNXM373 | cytosol_1 | - | - | -
MNXR146341_c1 | MNXM3 + MNXM741334 -> H2O + MNXM729079 + MNXM286 | cytosol_1 | - | HLX43_00255 | -
MNXR101940_c1 | MNXM3 + MNXM735047 -> MNXM40333 + MNXM286 | cytosol_1 | - | HLX43_04850 | -
MNXR184496_c1 | 2 MNXM3 + MNXM728243 + 2 MNXM746334 -> 3 MNXM1 + 2 MNXM332 + 2 MNXM1103715 + MNXM729102 | cytosol_1 | - | - | -
MNXR151239_c1_r | MNXM3 + MNXM731177 -> MNXM1 + MNXM40333 + MNXM732594 | cytosol_1 | - | HLX43_08115 | -
MNXR132232_c1_r | 3 MNXM83 + MNXM132 -> 3 MNXM11 + MNXM728266 | cytosol_1 | - | HLX43_15190 | -
MNXR145011_c1 | MNXM83 + MNXM728266 -> MNXM1 + MNXM11 + MNXM732668 | cytosol_1 | - | HLX43_12495 | -
MNXR146117_c1 | MNXM83 + MNXM732668 -> MNXM1 + MNXM11 + MNXM726465 | cytosol_1 | - | HLX43_01325 | -
MNXR145197_c1 | MNXM83 + MNXM726465 -> MNXM1 + MNXM11 + MNXM731634 | cytosol_1 | - | HLX43_14790 or HLX43_15130 | -
MNXR100796_c1 | MNXM83 -> MNXM132 | cytosol_1 | - | HLX43_05550 and HLX43_10350 | -
MNXR100796_c1_r | MNXM132 -> MNXM83 | cytosol_1 | - | HLX43_15720 | -
MNXR191093_c1 | MNXM1103344 + MNXM83 -> MNXM1 + MNXM11 + MNXM1102546 | cytosol_1 | - | (HLX43_02315 and HLX43_02310) or (HLX43_06705 and HLX43_03575) | -
MNXR191085_c1 | MNXM83 + MNXM100 -> MNXM1 + MNXM11 + MNXM1103344 | cytosol_1 | - | HLX43_03410 or HLX43_03410 or HLX43_05685 | -
MNXR150516_c1 | MNXM1103344 + 4 MNXM83 -> 4 MNXM1 + 4 MNXM11 + MNXM731634 | cytosol_1 | - | - | -
MNXR100030_c1 | H2O + MNXM37 -> MNXM729302 + MNXM741173 | cytosol_1 | - | - | -
MNXR113383_c1_r | MNXM729302 + MNXM1104899 -> H2O + MNXM1 + MNXM4998 | cytosol_1 | - | - | -
MNXR104380_c1 | MNXM738068 + MNXM820 -> MNXM25 + MNXM1 + MNXM319 | cytosol_1 | - | - | -
MNXR99637_c1_r | MNXM25 + MNXM509 -> MNXM737340 + MNXM223 | cytosol_1 | - | HLX43_13895 | -
MNXR99639_c1_r | MNXM25 + MNXM2178 -> MNXM737340 + MNXM558 | cytosol_1 | - | HLX43_05130 or (HLX43_06905 and HLX43_12985 and HLX43_13845) or HLX43_01340 or (HLX43_06930 and HLX43_01335) or HLX43_02740 or HLX43_05480 or HLX43_05480 | -
MNXR104300_c1_r | MNXM25 + MNXM644 -> H2O + MNXM729177 | cytosol_1 | - | - | -
MNXR104300_c1 | H2O + MNXM729177 -> MNXM25 + MNXM644 | cytosol_1 | - | HLX43_08115 | -
MNXR147683_c1_r | MNXM738068 + MNXM820 -> MNXM25 + MNXM1 + MNXM729663 | cytosol_1 | - | HLX43_03100 | -
MNXR151505_c1 | H2O + MNXM729663 -> MNXM729302 + MNXM23 + MNXM123 | cytosol_1 | - | HLX43_13185 | -
MNXR147209_c1_r | H2O + MNXM729663 -> MNXM737787 + MNXM123 | cytosol_1 | - | HLX43_09775 | -
MNXR146410_c1 | MNXM737787 -> MNXM729302 + MNXM23 | cytosol_1 | - | HLX43_13935 and HLX43_08110 | -
MNXR136224_c1 | MNXM737787 + MNXM8382 -> 2 MNXM1 + MNXM1103302 + MNXM11399 | cytosol_1 | - | HLX43_06270 | -
MNXR135986_c1 | MNXM737787 + MNXM736330 -> 2 MNXM1 + MNXM1103302 + MNXM92581 | cytosol_1 | - | (HLX43_08820 and HLX43_12840 and HLX43_12845) or (HLX43_11275 and HLX43_06495) | -
MNXR135988_c1 | MNXM737787 + MNXM736318 -> 2 MNXM1 + MNXM1103302 + MNXM92576 | cytosol_1 | - | HLX43_15095 | -
MNXR136226_c1 | MNXM737787 + MNXM8378 -> 2 MNXM1 + MNXM1103302 + MNXM11361 | cytosol_1 | - | HLX43_09115 | -
MNXR136223_c1 | MNXM737787 + MNXM8377 -> 2 MNXM1 + MNXM1103302 + MNXM11359 | cytosol_1 | - | HLX43_00435 and HLX43_05895 | -
MNXR146162_c1 | MNXM737787 + MNXM736454 -> 2 MNXM1 + MNXM1103302 + MNXM740002 | cytosol_1 | - | HLX43_05430 or HLX43_06585 | -
MNXR136225_c1 | MNXM737787 + MNXM8381 -> 2 MNXM1 + MNXM1103302 + MNXM11397 | cytosol_1 | - | HLX43_06815 | -
MNXR136222_c1 | MNXM737787 + MNXM8379 -> 2 MNXM1 + MNXM1103302 + MNXM11393 | cytosol_1 | - | HLX43_08195 | -
MNXR135989_c1 | MNXM737787 + MNXM736321 -> 2 MNXM1 + MNXM1103302 + MNXM92578 | cytosol_1 | - | HLX43_00560 | -
MNXR135987_c1 | MNXM737787 + MNXM736327 -> 2 MNXM1 + MNXM1103302 + MNXM92580 | cytosol_1 | - | HLX43_09600 | -
MNXR146160_c1 | MNXM737787 + MNXM734067 -> 2 MNXM1 + MNXM1103302 + MNXM734049 | cytosol_1 | - | HLX43_08280 | -
MNXR104384_c1 | H2O + MNXM820 -> MNXM25 + MNXM729302 + MNXM1 + MNXM159 | cytosol_1 | - | HLX43_12960 and HLX43_00330 | -
MNXR152924_c1 | MNXM124865 + MNXM739517 -> MNXM26 + MNXM123 | cytosol_1 | - | HLX43_09645 | -
MNXR152914_c1 | MNXM741334 + MNXM1094289 + MNXM739517 -> MNXM1 + MNXM26 + MNXM726339 + MNXM123 + MNXM729079 | cytosol_1 | - | HLX43_05495 | -
MNXR111106_c1 | MNXM73 + MNXM726339 -> MNXM1348 | cytosol_1 | - | HLX43_10535 | -
MNXR146345_c1 | MNXM741334 + MNXM1103553 -> H2O + MNXM729079 + MNXM344 | cytosol_1 | - | HLX43_10390 | -
MNXR190904_c1 | MNXM1104207 + MNXM344 -> MNXM1 + MNXM1103302 + MNXM436 | cytosol_1 | - | HLX43_09460 | -
MNXR145803_c1 | H2O + MNXM344 -> 2 MNXM1 + MNXM11 + MNXM736654 | cytosol_1 | - | HLX43_00925 | -
MNXR189646_c1 | H2O + MNXM1103553 -> MNXM1 + MNXM39 + MNXM397 | cytosol_1 | - | HLX43_04190 | -
MNXR188537_c1 | H2O + MNXM1103553 -> MNXM1 + MNXM9 + MNXM1103285 | cytosol_1 | - | HLX43_05925 and HLX43_05635 | -
MNXR188543_c1 | H2O + MNXM1103553 -> 2 MNXM1 + MNXM11 + MNXM1101285 | cytosol_1 | - | HLX43_00215 | -
MNXR189537_c1 | H2O + MNXM1103553 -> MNXM1103590 | cytosol_1 | - | HLX43_07665 and HLX43_05125 and HLX43_09250 and HLX43_03580 | -
MNXR144688_c1 | MNXM5258 + MNXM739669 -> MNXM1137674 + MNXM7630 | cytosol_1 | - | HLX43_14235 and HLX43_04230 | -
MNXR195399_c1 | H2O + MNXM1137674 -> 2 MNXM1 + MNXM9 + MNXM733032 | cytosol_1 | - | HLX43_09645 | -
MNXR144688_c1_r | MNXM1137674 + MNXM7630 -> MNXM5258 + MNXM739669 | cytosol_1 | - | HLX43_00485 | -
MNXR188445_c1_r | MNXM1103936 + MNXM959 -> H2O + MNXM732866 + MNXM1102150 | cytosol_1 | - | HLX43_05550 and HLX43_10350 | -
MNXR145115_c1 | H2O + MNXM734941 -> MNXM1 + MNXM66 + MNXM218 | cytosol_1 | - | HLX43_02270 | -
MNXR145113_c1 | MNXM1104453 + MNXM733114 -> MNXM1 + MNXM11 + MNXM1101285 | cytosol_1 | - | HLX43_07875 | -
MNXR97932_c1_r | H2O + MNXM73 -> MNXM275 | cytosol_1 | - | HLX43_14235 and HLX43_04230 | -
MNXR189000_c1 | MNXM1104207 + MNXM1101474 -> MNXM1 + MNXM1102128 + MNXM1103302 | cytosol_1 | - | HLX43_11165 | -
MNXR96094_c1 | MNXM735438 + MNXM1108206 -> MNXM1 + MNXM732620 + MNXM599 | cytosol_1 | - | HLX43_10640 | -
MNXR191197_c1 | MNXM735438 + MNXM732620 -> 2 MNXM1 + 2 MNXM1107908 | cytosol_1 | - | HLX43_05130 | -
MNXR122198_c1 | MNXM732620 + MNXM916 -> H2O + MNXM13 + MNXM792 | cytosol_1 | - | - | -
MNXR103132_c1_r | 3 MNXM732620 + MNXM1108136 -> 3 MNXM735438 + MNXM351 | cytosol_1 | - | - | -
MNXR146109_c1 | 3 MNXM735438 + 2 MNXM351 -> 6 H2O + 2 MNXM1108136 | cytosol_1 | - | HLX43_11475 and HLX43_07285 and HLX43_14510 | -
MNXR103132_c1 | 3 MNXM735438 + MNXM351 -> 3 MNXM732620 + MNXM1108136 | cytosol_1 | - | - | -
MNXR96455_c1 | 2 H2O + MNXM735438 -> 2 MNXM732620 | cytosol_1 | - | HLX43_11275 and HLX43_06495 | -
MNXR104272_c1 | H2O + MNXM735438 + MNXM300 -> MNXM29 + MNXM732620 + MNXM736417 | cytosol_1 | - | HLX43_12360 | -
MNXR100338_c1 | MNXM735438 + MNXM222 -> MNXM69 + MNXM732620 | cytosol_1 | - | HLX43_06260 | -
MNXR188639_c1_r | MNXM1104065 -> MNXM1104944 | cytosol_1 | - | HLX43_12145 | -
MNXR188639_c1 | MNXM1104944 -> MNXM1104065 | cytosol_1 | - | HLX43_00345 | -
MNXR189060_c1_r | MNXM4269 -> MNXM1102965 | cytosol_1 | - | HLX43_14015 | -
MNXR145844_c1 | MNXM725916 -> H2O + MNXM727024 | cytosol_1 | - | HLX43_12870 or HLX43_12860 or HLX43_12855 | -
MNXR190954_c1 | MNXM1103104 + MNXM452 -> MNXM1 + MNXM1104823 + MNXM572 | cytosol_1 | - | HLX43_06200 | -
MNXR97822_c1 | H2O + MNXM452 -> 2 MNXM1 + MNXM11 + MNXM234 | cytosol_1 | - | HLX43_04695 and HLX43_00360 | -
MNXR145837_c1 | MNXM741742 -> H2O + MNXM727019 | cytosol_1 | - | - | -
MNXR190607_c1 | MNXM1104453 + MNXM168 -> MNXM1 + MNXM11 + MNXM728294 | cytosol_1 | - | HLX43_14500 or HLX43_13135 or HLX43_14495 | -
MNXR191995_c1_r | MNXM168 + MNXM729972 -> H2O + MNXM1101977 | cytosol_1 | - | HLX43_05360 | -
MNXR191995_c1 | H2O + MNXM1101977 -> MNXM168 + MNXM729972 | cytosol_1 | - | HLX43_12985 and HLX43_06905 and HLX43_13845 | -
MNXR152916_c1_r | MNXM731818 + MNXM168 -> H2O + MNXM1102167 | cytosol_1 | - | HLX43_00695 or HLX43_13200 | -
MNXR146433_c1_r | MNXM726711 + MNXM740871 -> 2 MNXM1 + MNXM1104857 | cytosol_1 | - | HLX43_11845 | -
MNXR152626_c1 | MNXM728567 -> H2O + MNXM728724 | cytosol_1 | - | HLX43_05550 and HLX43_10350 | -
MNXR152626_c1_r | H2O + MNXM728724 -> MNXM728567 | cytosol_1 | - | HLX43_14645 or (HLX43_03595 and HLX43_09050 and HLX43_07575) | -
MNXR152635_c1 | MNXM728726 -> H2O + MNXM728706 | cytosol_1 | - | HLX43_09735 or HLX43_04850 | -
MNXR152635_c1_r | H2O + MNXM728706 -> MNXM728726 | cytosol_1 | - | HLX43_00485 | -
MNXR148698_c1_r | MNXM1709 -> MNXM729034 | cytosol_1 | - | HLX43_09460 | -
MNXR148698_c1 | MNXM729034 -> MNXM1709 | cytosol_1 | - | HLX43_07665 and HLX43_09250 and HLX43_05125 and HLX43_03580 | -
MNXR148517_c1 | MNXM727528 -> H2O + MNXM1212 | cytosol_1 | - | HLX43_05070 | -
MNXR135844_c1 | H2O + MNXM91053 -> 2 MNXM1 + MNXM66 + MNXM83847 | cytosol_1 | - | - | -
MNXR145626_c1_r | MNXM1137670 + MNXM1093344 -> H2O + MNXM1104130 | cytosol_1 | - | HLX43_06260 | -
MNXR145626_c1 | H2O + MNXM1104130 -> MNXM1137670 + MNXM1093344 | cytosol_1 | - | - | -
MNXR190490_c1 | H2O + MNXM2806 -> MNXM1105858 + MNXM376 | cytosol_1 | - | HLX43_09460 | -
MNXR145327_c1 | MNXM731940 + MNXM727677 -> MNXM13 + MNXM740696 + MNXM727386 | cytosol_1 | - | HLX43_12145 | -
MNXR188547_c1 | H2O + MNXM1101474 -> 2 MNXM1 + MNXM11 + MNXM1104823 | cytosol_1 | - | HLX43_06680 | -
MNXR146352_c1 | MNXM741334 + MNXM1101474 -> H2O + MNXM729079 + MNXM452 | cytosol_1 | - | HLX43_03940 | -
MNXR97809_c1 | H2O + MNXM394 -> 2 MNXM1 + MNXM11 + MNXM257 | cytosol_1 | - | HLX43_06150 | -
MNXR152885_c1_r | MNXM1104453 + MNXM736126 -> MNXM1 + MNXM11 + MNXM1103365 | cytosol_1 | - | HLX43_09070 | -
MNXR188491_c1_r | MNXM1104453 + MNXM274 -> MNXM11 + MNXM1108016 | cytosol_1 | - | HLX43_04915 | -
MNXR153002_c1 | MNXM1103086 + MNXM741334 -> MNXM1 + MNXM728294 + MNXM726339 + MNXM729079 | cytosol_1 | - | HLX43_00560 | -
MNXR152638_c1 | MNXM733050 -> H2O + MNXM728716 | cytosol_1 | - | HLX43_00485 | -
MNXR152638_c1_r | H2O + MNXM728716 -> MNXM733050 | cytosol_1 | - | HLX43_12960 and HLX43_00330 | -
MNXR100813_c1 | MNXM1422 -> H2O + MNXM1456 | cytosol_1 | - | HLX43_03940 | -
MNXR103169_c1_r | MNXM1408 -> MNXM1 + MNXM1397 | cytosol_1 | - | HLX43_04190 | -
MNXR152622_c1 | MNXM733306 -> H2O + MNXM728708 | cytosol_1 | - | HLX43_03185 | -
MNXR152622_c1_r | H2O + MNXM728708 -> MNXM733306 | cytosol_1 | - | HLX43_09460 | -
MNXR134957_c1_r | H2O + MNXM9168 -> MNXM10035 | cytosol_1 | - | HLX43_12495 | -
MNXR152642_c1 | MNXM725897 -> H2O + MNXM728591 | cytosol_1 | - | HLX43_09645 | -
MNXR152642_c1_r | H2O + MNXM728591 -> MNXM725897 | cytosol_1 | - | HLX43_12650 | -
MNXR153439_c1_r | H2O + MNXM1104661 -> MNXM1104711 | cytosol_1 | - | HLX43_02265 | -
MNXR153439_c1 | MNXM1104711 -> H2O + MNXM1104661 | cytosol_1 | - | HLX43_09645 | -
MNXR191123_c1 | MNXM89661 -> MNXM25 + MNXM69 | cytosol_1 | - | HLX43_06115 | -
MNXR153432_c1_r | H2O + MNXM1106007 -> MNXM1104724 | cytosol_1 | - | HLX43_11855 | -
MNXR153432_c1 | MNXM1104724 -> H2O + MNXM1106007 | cytosol_1 | - | HLX43_08040 | -
MNXR105139_c1_r | H2O + MNXM414 -> MNXM547 | cytosol_1 | - | HLX43_00485 | -
MNXR105139_c1 | MNXM547 -> H2O + MNXM414 | cytosol_1 | - | HLX43_04700 and HLX43_01130 | -
MNXR103156_c1_r | MNXM1489 -> MNXM1455 | cytosol_1 | - | HLX43_01910 | -
MNXR146295_c1 | MNXM731818 -> MNXM1108057 + MNXM123 | cytosol_1 | - | HLX43_04865 | -
MNXR188541_c1 | H2O + MNXM1102152 -> 2 MNXM1 + MNXM11 + MNXM1104385 | cytosol_1 | - | - | -
MNXR188692_c1 | H2O + MNXM1189 -> MNXM11 + MNXM1103285 | cytosol_1 | - | HLX43_13115 | -
MNXR103265_c1 | H2O + MNXM4752 -> MNXM9 + MNXM694 | cytosol_1 | - | HLX43_02160 | -
MNXR109345_c1 | H2O + MNXM3356 -> MNXM1105856 + MNXM1855 | cytosol_1 | - | HLX43_09630 | -
MNXR137142_c1 | H2O + MNXM8670 -> MNXM29 + MNXM114 | cytosol_1 | - | HLX43_09735 | -
MNXR100410_c1 | H2O + MNXM367 -> MNXM1 + MNXM66 + MNXM90 | cytosol_1 | - | HLX43_12315 | -
MNXR110387_c1 | MNXM1805 -> MNXM13 + MNXM114184 | cytosol_1 | - | HLX43_04485 | -
MNXR145630_c1 | H2O + MNXM1107787 -> 2 MNXM1137670 | cytosol_1 | - | HLX43_15720 | -
MNXR94724_c1 | H2O + MNXM3148 -> MNXM1 + MNXM2182 | cytosol_1 | - | HLX43_05065 | -
MNXR95853_c1 | MNXM916 -> H2O + MNXM1 + MNXM911 | cytosol_1 | - | HLX43_03050 or HLX43_04685 or (HLX43_04680 and HLX43_09540) | -
MNXR123348_c1 | H2O + MNXM729872 -> MNXM1105732 + MNXM1106761 | cytosol_1 | - | HLX43_09775 and HLX43_07510 | -
MNXR190422_c1 | H2O + MNXM3150 -> MNXM1 + MNXM1102189 | cytosol_1 | - | (HLX43_02315 and HLX43_02310) or (HLX43_06705 and HLX43_03575) | -
MNXR108820_c1 | MNXM1873 -> H2O + MNXM1 + MNXM480 | cytosol_1 | - | HLX43_12895 | -
MNXR135887_c1 | H2O + MNXM146502 -> MNXM1 + MNXM1106891 + MNXM83847 | cytosol_1 | - | HLX43_06580 and HLX43_06610 | -
MNXR95410_c1 | H2O + MNXM1108073 -> MNXM1 + MNXM9 + MNXM727604 | cytosol_1 | - | HLX43_09645 | -
MNXR190908_c1 | MNXM1202 -> H2O + MNXM1103447 | cytosol_1 | - | HLX43_01945 and HLX43_12665 | -
MNXR152012_c1 | H2O + MNXM1104545 -> 2 MNXM1 + MNXM728294 + MNXM1104056 | cytosol_1 | - | HLX43_12740 or HLX43_12730 | -
MNXR190480_c1 | H2O + MNXM3356 -> MNXM1105858 + MNXM1855 | cytosol_1 | - | HLX43_06225 | -
MNXR162386_c1 | H2O + MNXM1094062 -> MNXM9 + MNXM737787 | cytosol_1 | - | HLX43_12040 | -
MNXR110012_c1 | H2O + MNXM1137 -> MNXM13 + MNXM1 + MNXM114184 | cytosol_1 | - | HLX43_13210 and HLX43_13395 and HLX43_01085 | -
MNXR106766_c1 | H2O + MNXM1106687 -> MNXM1 + MNXM1104823 + MNXM1101474 | cytosol_1 | - | HLX43_11855 | -
MNXR95024_c1 | H2O + MNXM759 -> MNXM9 + MNXM1802 | cytosol_1 | - | HLX43_08995 or HLX43_08990 | -
MNXR191970_c1 | H2O + MNXM1104316 -> MNXM1105858 + MNXM1137670 | cytosol_1 | - | HLX43_11855 | -
MNXR104901_c1 | H2O + MNXM730135 -> MNXM1 + MNXM1104899 + MNXM962 | cytosol_1 | - | HLX43_05200 and HLX43_05205 | -
MNXR135882_c1 | H2O + MNXM146497 -> MNXM1 + MNXM734941 + MNXM83847 | cytosol_1 | - | HLX43_05550 and HLX43_10350 | -
MNXR146201_c1 | MNXM728213 -> H2O + MNXM555 | cytosol_1 | - | HLX43_06150 | -
MNXR190420_c1 | H2O + MNXM2598 -> MNXM1 + MNXM1102173 | cytosol_1 | - | HLX43_14645 or (HLX43_03595 and HLX43_09050 and HLX43_07575) | -
MNXR152593_c1 | H2O + MNXM733912 -> MNXM1 + MNXM2183 | cytosol_1 | - | HLX43_07925 | -
MNXR135863_c1 | H2O + MNXM5490 -> 2 MNXM1 + MNXM66 + MNXM83847 | cytosol_1 | - | HLX43_01325 | -
MNXR188535_c1 | H2O + MNXM1102152 -> MNXM1 + MNXM9 + MNXM4133 | cytosol_1 | - | HLX43_11845 | -
MNXR151156_c1 | H2O + MNXM1107797 -> MNXM1105858 + MNXM1137670 | cytosol_1 | - | HLX43_14235 and HLX43_04230 | -
MNXR145805_c1 | H2O + MNXM728062 -> 2 MNXM1 + MNXM11 + MNXM1922 | cytosol_1 | - | HLX43_13935 and HLX43_08110 | -
MNXR134600_c1 | H2O + MNXM1137 -> MNXM13 + MNXM1 + MNXM738834 | cytosol_1 | - | HLX43_12575 | -
MNXR105353_c1 | H2O + MNXM3867 -> MNXM9 + MNXM526 | cytosol_1 | - | HLX43_00485 | -
MNXR97433_c1 | H2O + MNXM772 -> MNXM1 + MNXM1015 | cytosol_1 | - | HLX43_10535 | -
MNXR135812_e1 | fe3 + Enterobactin -> Fe-enterochlin | extracellular space | - | - | -
MNXR188541_c2 | H2O + MNXM1102152 -> 2 MNXM1 + MNXM11 + MNXM1104385 | cytosol_2 | - | HLX44_RS01115 and HLX44_RS18975 and HLX44_RS18980 | -
MNXR188149_c2 | H2O + MNXM3 + MNXM1104385 + MNXM37 -> 3 MNXM1 + MNXM11 + MNXM741173 + MNXM728294 + MNXM1101285 | cytosol_2 | - | HLX44_RS03590 | -
MNXR188145_c2 | 2 MNXM1 + MNXM738702 + MNXM1101285 -> MNXM5 + MNXM729302 + MNXM1101868 | cytosol_2 | - | HLX44_RS08345 | -
MNXR192666_c2 | MNXM1101868 + MNXM1108206 + MNXM1103553 -> 2 MNXM1 + MNXM9 + MNXM1103622 + MNXM1103285 | cytosol_2 | - | HLX44_RS18655 | -
MNXR190718_c2 | MNXM3 + MNXM1103285 -> MNXM40333 + MNXM1103553 | cytosol_2 | - | HLX44_RS17760 and HLX44_RS18095 | -
MNXR188167_c2 | 3 H2O + MNXM1103553 -> 3 MNXM1 + MNXM11 + MNXM39 + MNXM1103734 | cytosol_2 | - | HLX44_RS18960 | -
MNXR189560_c2 | MNXM1 + H2O + MNXM1103734 -> MNXM729302 + MNXM1532 | cytosol_2 | - | HLX44_RS01885 or HLX44_RS18210 | -
MNXR95898_c2_r | MNXM1 + MNXM738702 + MNXM1532 -> MNXM5 + MNXM1178 | cytosol_2 | - | HLX44_RS10705 | -
MNXR96145_c2 | H2O + MNXM1178 -> MNXM9 + MNXM737103 | cytosol_2 | - | HLX44_RS10335 | -
MNXR190029_c2 | MNXM1102295 + MNXM737103 -> MNXM1 + 2 H2O + MNXM9 + MNXM1107755 | cytosol_2 | - | HLX44_RS02735 | -
MNXR192030_c2 | MNXM1 + 2 MNXM1107755 -> MNXM270 + MNXM737103 | cytosol_2 | - | HLX44_RS20095 and HLX44_RS03635 | -
MNXR192610_c2 | MNXM3 + MNXM270 -> MNXM1 + MNXM40333 + MNXM1105928 | cytosol_2 | - | HLX44_RS15010 | -
MNXR192639_c2 | MNXM3 + MNXM1105928 -> MNXM11 + MNXM1105937 | cytosol_2 | - | HLX44_RS18835 and HLX44_RS18840 | -
MNXR192665_c2 | MNXM1 + MNXM1105937 + MNXM66 -> MNXM1105762 + MNXM77 | cytosol_2 | - | HLX44_RS08285 | -
MNXR158700_c2 | 17 MNXM1 + 9 MNXM10 + 10 MNXM1104266 + 4 MNXM1105762 -> 9 MNXM8 + 9 H2O + MNXM1105681 + 4 MNXM1105936 + 9 MNXM727276 | cytosol_2 | - | HLX44_RS15010 | -
MNXR191535_c2 | MNXM11 + MNXM1105681 + MNXM728294 -> MNXM3 + MNXM727276 + MNXM727959 | cytosol_2 | - | HLX44_RS00500 | -
MNXR146695_c2 | MNXM1104679 + MNXM1446 + MNXM3 -> MNXM1 + MNXM9 + MNXM40333 + MNXM732166 | cytosol_2 | - | HLX44_RS08270 | -
MNXR136143_c2 | 2 MNXM734590 + 2 MNXM1 + MNXM735438 + 2 MNXM1104899 + 2 MNXM9 -> 2 H2O + 2 MNXM1105983 | cytosol_2 | - | HLX44_RS11065 and HLX44_RS08995 | -
MNXR111053_c2 | MNXM1105983 + MNXM3 + MNXM60 -> MNXM1 + MNXM9 + MNXM40333 + MNXM728322 | cytosol_2 | - | - | -
MNXR181669_c2 | 2 MNXM1 + MNXM10 + MNXM727959 -> MNXM8 + H2O + MNXM731610 | cytosol_2 | - | HLX44_RS11835 | -
MNXR149538_c2_r | 2 H2O + MNXM731610 + MNXM5 -> MNXM1 + MNXM735438 + MNXM731892 + MNXM738702 | cytosol_2 | - | (HLX44_RS14655 and HLX44_RS06780 and HLX44_RS06820) or HLX44_RS16435 | -
MNXR195387_c2 | 3 MNXM1 + MNXM1103344 + 8 MNXM83 -> 8 MNXM11 + MNXM1137672 | cytosol_2 | - | HLX44_RS05125 and HLX44_RS05130 and HLX44_RS05120 and HLX44_RS05115 | -
MNXR146667_c2 | H2O + MNXM1137672 -> 3 MNXM1 + MNXM9 + MNXM733031 | cytosol_2 | - | HLX44_RS08240 | -
MNXR113445_c2_r | 3 MNXM1 + 3 MNXM1102167 + MNXM289 -> 3 MNXM1102072 + MNXM29 | cytosol_2 | - | (HLX44_RS14655 and HLX44_RS06780 and HLX44_RS06820) or HLX44_RS16435 | -
MNXR136766_c2 | MNXM1102072 + MNXM1103841 -> MNXM1 + MNXM1102167 + MNXM733156 | cytosol_2 | - | HLX44_RS07895 | -
MNXR152916_c2 | H2O + MNXM1102167 -> MNXM731818 + MNXM168 | cytosol_2 | - | HLX44_RS13600 | -
MNXR152871_c2 | MNXM1 + H2O + MNXM168 -> MNXM729302 + MNXM732487 | cytosol_2 | - | HLX44_RS15725 and HLX44_RS15720 | -
MNXR100252_c2 | MNXM3 + MNXM729302 + MNXM88512 -> MNXM1 + MNXM9 + MNXM40333 + MNXM88510 | cytosol_2 | - | HLX44_RS15140 | -
MNXR159003_c2_r | 3 MNXM1 + 7 MNXM83 + MNXM728266 -> 7 MNXM11 + MNXM1137672 | cytosol_2 | - | HLX44_RS17055 | -
MNXR110121_c2 | MNXM11 + MNXM1997 -> MNXM738940 | cytosol_2 | - | HLX44_RS02095 | -
MNXR110119_c2_r | MNXM738940 -> MNXM728266 | cytosol_2 | - | HLX44_RS20040 and HLX44_RS19275 | -
MNXR145011_c2 | MNXM83 + MNXM728266 -> MNXM1 + MNXM11 + MNXM732668 | cytosol_2 | - | HLX44_RS13775 | -
MNXR184414_c2_r | 11 MNXM1 + H2O + 11 MNXM11 + MNXM727041 + 11 MNXM728294 -> 11 MNXM3 + MNXM1106164 + 2 MNXM12420 + 2 MNXM142 + 2 MNXM737787 + MNXM739527 + MNXM741173 + MNXM76 + MNXM840 | cytosol_2 | - | HLX44_RS13935 | -
MNXR175924_c2 | MNXM1106164 + 2 MNXM12420 + 2 MNXM142 + 2 MNXM737787 + MNXM739527 + MNXM741173 + MNXM76 + MNXM840 -> 12 H2O + MNXM727041 | cytosol_2 | - | HLX44_RS01560 | -
MNXR106536_c2 | MNXM735438 + MNXM1106164 + MNXM738702 -> H2O + MNXM5 + MNXM2258 | cytosol_2 | - | HLX44_RS19035 or HLX44_RS06845 or HLX44_RS16675 | -
MNXR107997_c2 | MNXM1104266 + MNXM2258 -> MNXM727276 + MNXM2135 | cytosol_2 | - | HLX44_RS14175 | -
MNXR190509_c2 | MNXM8 + MNXM727276 + MNXM75 -> MNXM1 + MNXM10 + MNXM1104266 | cytosol_2 | - | HLX44_RS21460 or HLX44_RS14685 | -
MNXR101448_c2 | MNXM10 + MNXM1168 -> MNXM606 + MNXM8 + H2O | cytosol_2 | - | HLX44_RS16345 and HLX44_RS16545 | -
MNXR97524_c2 | MNXM1 + MNXM10 + MNXM606 -> MNXM8 + H2O + MNXM132 | cytosol_2 | - | HLX44_RS12015 and HLX44_RS18880 and HLX44_RS09725 and HLX44_RS10170 and HLX44_RS03230 | -
MNXR131925_c2_r | 2 MNXM83 + MNXM132 -> 2 MNXM11 + MNXM1103344 | cytosol_2 | - | HLX44_RS08360 | -
MNXR188567_c2 | MNXM1103344 + 5 MNXM83 -> 5 MNXM11 + MNXM811 | cytosol_2 | - | HLX44_RS09415 or HLX44_RS15875 | -
MNXR145285_c2 | H2O + MNXM11 -> MNXM1 + 2 MNXM9 | cytosol_2 | - | HLX44_RS04495 | -
MNXR191961_c2 | MNXM1 + MNXM738702 + MNXM1103802 -> MNXM5 + MNXM1105912 | cytosol_2 | - | HLX44_RS18530 | -
MNXR192124_c2 | MNXM1105912 -> H2O + MNXM1104270 | cytosol_2 | - | HLX44_RS17250 | -
MNXR192395_c2 | MNXM1105762 + MNXM1104270 -> MNXM1 + MNXM1105937 + MNXM1104300 | cytosol_2 | - | HLX44_RS13610 | -
MNXR147175_c2 | MNXM26 + MNXM1104300 -> MNXM1104266 + MNXM458 | cytosol_2 | - | HLX44_RS04500 and HLX44_RS05660 | -
MNXR190494_c2 | 2 MNXM1104266 -> MNXM727276 + MNXM1103802 | cytosol_2 | - | (HLX44_RS11445 and HLX44_RS05990) or HLX44_RS08270 | -
MNXR147276_c2 | MNXM1103802 + MNXM458 -> MNXM1104300 + MNXM729595 | cytosol_2 | - | HLX44_RS05755 | -
MNXR152737_c2 | MNXM1104266 + MNXM1104300 -> MNXM727276 + MNXM1104699 | cytosol_2 | - | HLX44_RS14975 and HLX44_RS16325 | -
MNXR188200_c2_r | MNXM1 + MNXM10 + MNXM1104699 -> MNXM8 + MNXM1104721 | cytosol_2 | - | HLX44_RS17250 | -
MNXR188200_c2 | MNXM8 + MNXM1104721 -> MNXM1 + MNXM10 + MNXM1104699 | cytosol_2 | - | - | -
MNXR145811_c2 | 5 MNXM1 + 3 MNXM10 + MNXM107 -> 3 MNXM8 + 2 H2O + MNXM729302 | cytosol_2 | - | HLX44_RS05745 or HLX44_RS19500 | -
MNXR100024_c2 | MNXM3 + MNXM741173 + MNXM729302 -> MNXM1 + MNXM9 + MNXM40333 + MNXM37 | cytosol_2 | - | HLX44_RS07480 | -
MNXR105305_c2 | MNXM1 + MNXM1093495 -> MNXM13 + MNXM20 | cytosol_2 | - | HLX44_RS11825 | -
MNXR100700_c2 | MNXM13 + MNXM734590 -> MNXM1 + MNXM392 | cytosol_2 | - | HLX44_RS08900 | -
MNXR101863_c2 | MNXM1 + MNXM10 + MNXM509 -> MNXM8 + MNXM223 | cytosol_2 | - | HLX44_RS06395 | -
MNXR99637_c2 | MNXM223 + MNXM737340 -> MNXM25 + MNXM509 | cytosol_2 | - | (HLX44_RS15130 and HLX44_RS15135) or HLX44_RS02095 | -
MNXR118220_c2 | MNXM13 + MNXM1106044 + MNXM25 -> MNXM20 + MNXM735438 + MNXM738804 | cytosol_2 | - | HLX44_RS13930 | -
MNXR105310_c2 | MNXM1 + MNXM20 + MNXM256 -> MNXM13 + MNXM3480 | cytosol_2 | - | HLX44_RS15975 or HLX44_RS15975 | -
MNXR96884_c2 | MNXM13 + H2O + 2 MNXM3 + MNXM729302 -> 3 MNXM1 + MNXM9 + 2 MNXM40333 + MNXM138 | cytosol_2 | - | (HLX44_RS08135 and HLX44_RS19385 and HLX44_RS14475) or HLX44_RS02060 | -
MNXR192558_c2 | MNXM1108206 + MNXM138 -> MNXM1 + MNXM9 + MNXM465 | cytosol_2 | - | HLX44_RS07275 | -
MNXR103371_c2 | MNXM1 + MNXM40333 + MNXM73 -> MNXM3 + MNXM23 | cytosol_2 | - | (HLX44_RS09280 and HLX44_RS06720) or (HLX44_RS09280 and HLX44_RS06720) | -
MNXR102391_c2 | MNXM3 + MNXM23 + MNXM60 -> MNXM1 + MNXM9 + MNXM40333 + MNXM46 | cytosol_2 | - | HLX44_RS21490 | -
MNXR101876_c2 | MNXM1 + MNXM10 + MNXM2178 -> MNXM8 + MNXM558 | cytosol_2 | - | HLX44_RS14975 and HLX44_RS16325 | -
MNXR99639_c2 | MNXM558 + MNXM737340 -> MNXM25 + MNXM2178 | cytosol_2 | - | HLX44_RS03180 | -
MNXR99882_c2 | MNXM66 + MNXM2178 -> MNXM77 + MNXM558 | cytosol_2 | - | HLX44_RS08470 or HLX44_RS04660 or (HLX44_RS04665 and HLX44_RS16125) or HLX44_RS00695 or HLX44_RS00690 or HLX44_RS16800 or HLX44_RS16320 or HLX44_RS04535 or HLX44_RS14520 or HLX44_RS14515 or HLX44_RS09355 or HLX44_RS02275 or HLX44_RS06400 or (HLX44_RS03630 and HLX44_RS06960 and HLX44_RS06100 and HLX44_RS12065) or (HLX44_RS03630 and HLX44_RS06100 and HLX44_RS06960) | -
MNXR190670_c2 | MNXM1102072 + MNXM558 -> MNXM1 + MNXM1102167 + MNXM223 | cytosol_2 | - | HLX44_RS09950 or HLX44_RS09935 or HLX44_RS09940 | -
MNXR110922_c2_r | MNXM1 + MNXM1102167 + MNXM2152 -> MNXM1102072 + MNXM414 | cytosol_2 | - | HLX44_RS01675 or (HLX44_RS00620 and HLX44_RS01675) | -
MNXR188982_c2 | MNXM1102072 + MNXM1903 -> MNXM1 + MNXM1102167 + MNXM90440 | cytosol_2 | - | HLX44_RS09780 and HLX44_RS09775 | -
MNXR149828_c2_r | MNXM1102167 + MNXM739345 -> MNXM1102072 + MNXM2152 | cytosol_2 | - | HLX44_RS01270 | -
MNXR152975_c2 | MNXM1102072 + MNXM726864 -> MNXM1140 + MNXM733832 | cytosol_2 | - | HLX44_RS03955 | -
MNXR97180_c2 | MNXM13 + MNXM3 + MNXM1140 -> 3 MNXM1 + MNXM9 + MNXM40333 + MNXM1020 | cytosol_2 | - | HLX44_RS01110 | -
MNXR174220_c2 | 2 MNXM1102072 + MNXM738068 + MNXM1020 -> 2 MNXM738804 + MNXM1105732 + MNXM304 + 2 MNXM1103313 | cytosol_2 | - | HLX44_RS13505 | -
MNXR122271_c2_r | MNXM1 + MNXM738804 + MNXM1100966 + MNXM1103313 + MNXM8975 -> MNXM1102072 + MNXM1103553 + MNXM36 | cytosol_2 | - | HLX44_RS12990 | -
MNXR110922_c2 | MNXM1102072 + MNXM414 -> MNXM1 + MNXM1102167 + MNXM2152 | cytosol_2 | - | HLX44_RS08005 | -
MNXR190670_c2_r | MNXM1 + MNXM1102167 + MNXM223 -> MNXM1102072 + MNXM558 | cytosol_2 | - | HLX44_RS14620 | -
MNXR153384_c2 | MNXM1102072 + MNXM726893 -> MNXM1 + MNXM1102167 + MNXM729220 | cytosol_2 | - | (HLX44_RS08275 and HLX44_RS18790) or (HLX44_RS08280 and HLX44_RS18790) | -
MNXR100332_c2 | MNXM1 + MNXM738702 + MNXM69 -> MNXM5 + MNXM222 | cytosol_2 | - | HLX44_RS07850 | -
MNXR100338_c2 | MNXM735438 + MNXM222 -> MNXM69 + MNXM732620 | cytosol_2 | - | HLX44_RS12665 | -
MNXR100331_c2 | MNXM1 + MNXM10 + MNXM69 -> MNXM8 + MNXM222 | cytosol_2 | - | (HLX44_RS13860 and HLX44_RS08570) or HLX44_RS16880 | -
MNXR100326_c2 | MNXM8 + MNXM89612 -> MNXM1 + MNXM10 + MNXM460 | cytosol_2 | - | HLX44_RS13895 | -
MNXR101872_c2 | MNXM1 + MNXM10 + MNXM232 -> MNXM8 + MNXM191 | cytosol_2 | - | HLX44_RS05320 | -
MNXR191943_c2 | MNXM8 + MNXM9 + MNXM739946 -> MNXM1 + MNXM10 + MNXM1108073 | cytosol_2 | - | HLX44_RS13300 and HLX44_RS00325 and HLX44_RS15345 | -
MNXR134937_c2 | MNXM1 + MNXM10 + MNXM8210 -> MNXM8 + MNXM8209 | cytosol_2 | - | HLX44_RS15250 | -
MNXR95749_c2 | MNXM8 + H2O + MNXM75 -> 2 MNXM1 + MNXM10 + MNXM26 | cytosol_2 | - | HLX44_RS07700 and HLX44_RS07705 | -
MNXR134941_c2 | MNXM1 + MNXM10 + MNXM8027 -> MNXM8 + MNXM8026 | cytosol_2 | - | HLX44_RS02470 | -
MNXR101439_c2 | MNXM8 + MNXM1107192 -> MNXM1 + MNXM10 + MNXM46 | cytosol_2 | - | HLX44_RS15010 | -
MNXR134931_c2 | MNXM1 + MNXM10 + MNXM8197 -> MNXM8 + MNXM8195 | cytosol_2 | - | HLX44_RS06795 | -
MNXR101040_c2 | MNXM8 + MNXM731835 -> MNXM1 + MNXM10 + MNXM23 | cytosol_2 | - | HLX44_RS14100 | -
MNXR134934_c2 | MNXM1 + MNXM10 + MNXM8015 -> MNXM8 + MNXM6636 | cytosol_2 | - | HLX44_RS11445 and HLX44_RS02195 and HLX44_RS05990 | -
MNXR188207_c2 | MNXM8 + MNXM1104726 -> MNXM1 + MNXM10 + MNXM1103776 | cytosol_2 | - | HLX44_RS09855 and HLX44_RS10800 | -
MNXR148945_c2 | 2 MNXM1 + MNXM10 + MNXM728708 -> MNXM8 + MNXM726235 | cytosol_2 | - | HLX44_RS09675 | -
MNXR148953_c2 | MNXM731940 + MNXM726235 -> MNXM13 + MNXM740696 + MNXM728615 | cytosol_2 | - | HLX44_RS10535 or HLX44_RS10535 | -
MNXR106779_c2 | MNXM13 + MNXM10 + MNXM159 -> MNXM8 + MNXM725944 | cytosol_2 | - | HLX44_RS14975 and HLX44_RS16325 | -
MNXR106779_c2_r | MNXM8 + MNXM725944 -> MNXM13 + MNXM10 + MNXM159 | cytosol_2 | - | HLX44_RS15365 and HLX44_RS05475 | -
MNXR134932_c2 | MNXM1 + MNXM10 + MNXM8220 -> MNXM8 + MNXM8218 | cytosol_2 | - | HLX44_RS07350 | -
MNXR99876_c2 | MNXM8 + MNXM66 -> MNXM1 + MNXM10 + MNXM77 | cytosol_2 | - | HLX44_RS16750 and HLX44_RS08695 and HLX44_RS16885 | -
MNXR134947_c2 | MNXM1 + MNXM10 + MNXM8025 -> MNXM8 + MNXM8023 | cytosol_2 | - | HLX44_RS21165 | -
MNXR95725_c2 | MNXM8 + MNXM1108092 -> MNXM1 + MNXM10 + MNXM75 | cytosol_2 | - | HLX44_RS06395 | -
MNXR134940_c2 | MNXM1 + MNXM10 + MNXM8019 -> MNXM8 + MNXM6644 | cytosol_2 | - | HLX44_RS01200 | -
MNXR101339_c2 | MNXM8 + MNXM1608 -> MNXM13 + MNXM10 + MNXM23 | cytosol_2 | - | HLX44_RS08680 or HLX44_RS15010 or (HLX44_RS08685 and HLX44_RS15020) or (HLX44_RS15015 and HLX44_RS08690) | -
MNXR192658_c2 | 2 MNXM1 + MNXM10 + MNXM1105928 -> MNXM8 + MNXM1107623 | cytosol_2 | - | (HLX44_RS06445 and HLX44_RS06450 and HLX44_RS08800 and HLX44_RS11700 and HLX44_RS11695) or (HLX44_RS11690 and HLX44_RS06440) | -
MNXR192427_c2 | MNXM735438 + MNXM1107623 + MNXM1949 -> MNXM1 + H2O + MNXM69 + MNXM1105928 + MNXM726339 | cytosol_2 | - | HLX44_RS16985 | -
MNXR192655_c2 | 2 MNXM1 + MNXM738702 + MNXM1105928 -> MNXM5 + MNXM1107623 | cytosol_2 | - | HLX44_RS18045 | -
MNXR192333_c2 | MNXM735438 + MNXM1107623 + MNXM730561 -> MNXM1 + H2O + MNXM1105928 + MNXM726339 + MNXM1017 | cytosol_2 | - | HLX44_RS16985 | -
MNXR192610_c2_r | MNXM1 + MNXM40333 + MNXM1105928 -> MNXM3 + MNXM270 | cytosol_2 | - | HLX44_RS07950 and HLX44_RS14570 | -
BIOMASS_Reaction_2 | 0.001831 MNXM8 + 48.6015 H2O + 0.153686 MNXM738804 + 54.1248 MNXM3 + 0.000223 MNXM1105936 + 0.000576 MNXM727276 + 0.343161 MNXM1106164 + 0.253687 MNXM142 + 0.215792 MNXM737787 + 0.295792 MNXM739527 + 0.26316 MNXM741173 + 0.137896 MNXM76 + 0.000223 MNXM1102072 + 0.612638 MNXM29 + 0.000447 MNXM5 + 0.1 MNXM739668 + 0.005205 MNXM735978 + 0.195193 MNXM95 + 0.000223 MNXM256 + 0.0001 MNXM223 + 0.000223 MNXM270 + 0.004338 MNXM58 + 0.000709 MNXM731166 + 0.027017 MNXM360 + 0.241055 MNXM1108206 + 0.133508 MNXM1103718 + 0.09158 MNXM738068 + 0.000223 MNXM1102376 + 0.000223 MNXM1102150 + 0.026166 MNXM286 + 0.185265 MNXM741664 + 0.221055 MNXM114 + 0.26316 MNXM37 + 0.241055 MNXM1107821 + 0.513689 MNXM1105732 + 0.005205 MNXM128 + 0.000223 MNXM1103936 + 0.144104 MNXM1101474 + 0.026166 MNXM394 + 0.027017 MNXM344 + 0.215096 MNXM1103553 + 0.290529 MNXM728337 + 0.000341 MNXM729215 + 0.423162 MNXM199 + 0.450531 MNXM1106761 + 0.056843 MNXM741553 + 0.094738 MNXM1107769 + 0.007808 MNXM726712 + 0.008675 MNXM653 + 0.006715 MNXM726711 + 0.000223 MNXM161 + 0.000691 MNXM2255 + 0.0001 MNXM90960 -> 53.95 MNXM1 + 0.773903 MNXM11 + 53.9457 MNXM9 + 53.95 MNXM40333 + BIOMASS | cytosol_2 | - | HLX44_RS00500 | -
sink_BIOMASS[c2] | BIOMASS -> | cytosol_2 | - | HLX44_RS20040 and HLX44_RS19275 | -
MNXR152885_c2 | MNXM1 + MNXM11 + MNXM1103365 -> MNXM1104453 + MNXM736126 | cytosol_2 | - | HLX44_RS03935 | -
MNXR145269_c2 | MNXM1104453 + MNXM732487 -> MNXM1 + MNXM11 + MNXM1101868 | cytosol_2 | - | HLX44_RS09080 | -
MNXR188527_c2 | H2O + MNXM1101868 -> MNXM9 + MNXM1103335 | cytosol_2 | - | HLX44_RS21040 | -
MNXR132656_c2 | MNXM9 + MNXM1103335 -> MNXM732487 + MNXM1103205 | cytosol_2 | - | HLX44_RS06445 and HLX44_RS06450 and HLX44_RS08800 and HLX44_RS11700 and HLX44_RS11695 | -
MNXR189820_c2 | MNXM1103205 -> MNXM1104056 | cytosol_2 | - | HLX44_RS04515 | -
MNXR189850_c2 | MNXM1104056 -> MNXM145 | cytosol_2 | - | HLX44_RS01310 | -
MNXR190887_c2 | MNXM145 -> MNXM1 + MNXM1102295 + MNXM39 | cytosol_2 | - | HLX44_RS00495 | -
MNXR102097_c2 | MNXM1 + MNXM46 -> MNXM13 + MNXM23 | cytosol_2 | - | HLX44_RS21515 or (HLX44_RS21530 and HLX44_RS21510 and HLX44_RS23215 and HLX44_RS23210 and HLX44_RS21535) or HLX44_RS21520 or HLX44_RS21525 | -
MNXR153145_c2 | MNXM13 + MNXM3 + MNXM729302 -> 2 MNXM1 + MNXM40333 + MNXM138 | cytosol_2 | - | HLX44_RS09770 | -
MNXR102137_c2 | MNXM741175 + MNXM138 -> MNXM1 + MNXM9 + MNXM732471 | cytosol_2 | - | HLX44_RS19720 and HLX44_RS04220 and HLX44_RS14965 and HLX44_RS14605 and HLX44_RS04150 | -
MNXR100482_c2 | MNXM1 + MNXM60 -> MNXM13 + H2O | cytosol_2 | - | HLX44_RS15785 and HLX44_RS13890 | -
MNXR100482_c2_r | MNXM13 + H2O -> MNXM1 + MNXM60 | cytosol_2 | - | HLX44_RS13090 | -
MNXR102428_c2 | MNXM1 + MNXM256 + MNXM23 -> MNXM13 + MNXM1705 | cytosol_2 | - | HLX44_RS15570 or HLX44_RS17680 | -
MNXR187624_c2_r | MNXM13 + MNXM740696 + MNXM725936 -> MNXM731940 + MNXM728993 | cytosol_2 | - | - | -
MNXR187624_c2 | MNXM731940 + MNXM728993 -> MNXM13 + MNXM740696 + MNXM725936 | cytosol_2 | - | HLX44_RS17770 or HLX44_RS17770 | -
MNXR150752_c2 | MNXM1 + MNXM738702 + MNXM725936 -> MNXM5 + MNXM741742 | cytosol_2 | - | HLX44_RS01140 | -
MNXR183146_c2_r | H2O + MNXM5 + MNXM731892 -> MNXM1 + MNXM1997 + MNXM735438 + MNXM738702 | cytosol_2 | - | HLX44_RS17875 or (HLX44_RS17875 and HLX44_RS10715 and HLX44_RS15390 and HLX44_RS11815) | -
MNXR102063_c2 | 5 MNXM1 + 3 MNXM738702 + MNXM107 -> 2 H2O + 3 MNXM5 + MNXM729302 | cytosol_2 | - | HLX44_RS00500 | -
MNXR99877_c2 | MNXM5 + MNXM66 -> MNXM1 + MNXM738702 + MNXM77 | cytosol_2 | - | HLX44_RS14665 | -
MNXR191945_c2 | MNXM1 + MNXM738702 + MNXM1108073 -> MNXM9 + MNXM5 + MNXM739946 | cytosol_2 | - | HLX44_RS03370 and HLX44_RS03375 | -
MNXR191204_c2 | MNXM5 + MNXM89661 -> MNXM1 + MNXM738702 + MNXM1093495 | cytosol_2 | - | HLX44_RS11835 | -
MNXR191204_c2_r | MNXM1 + MNXM738702 + MNXM1093495 -> MNXM5 + MNXM89661 | cytosol_2 | - | HLX44_RS18835 and HLX44_RS18840 | -
MNXR100389_c2 | MNXM5 + MNXM734080 -> MNXM13 + MNXM738702 + MNXM145 | cytosol_2 | - | HLX44_RS15010 | -
MNXR104083_c2 | MNXM145 -> MNXM186 | cytosol_2 | - | HLX44_RS05120 or (HLX44_RS05125 and HLX44_RS05115) or (HLX44_RS16350 and HLX44_RS16355 and HLX44_RS16595 and HLX44_RS16590 and HLX44_RS16360 and HLX44_RS16585 and HLX44_RS16365 and HLX44_RS16580) | -
MNXR104083_c2_r | MNXM186 -> MNXM145 | cytosol_2 | - | HLX44_RS15625 | -
MNXR146193_c2 | MNXM145 + MNXM739946 + MNXM37 -> MNXM1 + 3 H2O + MNXM9 + MNXM741173 + MNXM161 | cytosol_2 | - | HLX44_RS10295 | -
MNXR192660_c2 | MNXM1 + MNXM25 + MNXM1105937 -> MNXM1105762 + MNXM737340 | cytosol_2 | - | - | -
MNXR146494_c2 | MNXM1105762 + MNXM232 -> MNXM1 + MNXM191 + MNXM1105937 | cytosol_2 | - | HLX44_RS13025 or (HLX44_RS13045 and HLX44_RS13040) or (HLX44_RS08085 and HLX44_RS09300 and HLX44_RS13990 and HLX44_RS17625 and HLX44_RS17670 and HLX44_RS04680 and HLX44_RS12465 and HLX44_RS20845 and HLX44_RS04630 and HLX44_RS14715 and HLX44_RS21445) or HLX44_RS13035 or HLX44_RS13030 | -